Pathway: Chloroalkane and chloroalkene degradation - Agarivorans sp. QJM3NY_29
KEGG pathway agaq00625
Organism: Agarivorans sp. QJM3NY_29 (Prokaryotes > Bacteria > other Gammaproteobacteria > Agarivorans)
Genes are placed on KEGG's reference pathway by orthology. The organism may not use every step.
Only part of this genome's gene assignments is listed here.
Class: Metabolism > Xenobiotics biodegradation and metabolism

## Reactions
Acetylene => Ethylene. Acetylene + Reduced ferredoxin + 2 H+ + ATP + H2O <=> Ethylene + Oxidized ferredoxin + ADP + Orthophosphate (R05496, EC 1.18.6.1). Catalysed by nitrogenase iron protein NifH: nifH (ACRRS0_20105).
